iCN718 strain model 470.3356: Glycerolipid metabolism
Organism: Acinetobacter baumannii strain 470.3356
7 reactions and 10 genes.

1. D-Glyceraldehyde dehydrogenase, EC 1.2.1.3
   D-Glyceraldehyde + H2O + NAD+ <=> (R)-Glycerate + 2 H+ + NADH  (cytosol)
   Genes: ABAYE1028 or ABAYE1460 or ABAYE2333 or ABAYE2837

2. Glycerate kinase, EC 2.7.1.31
   ATP C10H12N5O13P3 + (R)-Glycerate <=> 3-Phospho-D-glycerate + ADP C10H12N5O10P2 + H+  (cytosol)
   Genes: ABAYE0849

3. Glycerol kinase, EC 2.7.1.30
   ATP C10H12N5O13P3 + Glycerol => ADP C10H12N5O10P2 + Glycerol 3-phosphate + H+  (cytosol)
   Genes: ABAYE0816

4. G3PA
   Acetyl-CoA + Glycerol 3-phosphate => 1-acyl-sn-glycerol 3-phosphate + CoA  (cytosol)
   Genes: ABAYE0397

5. TRILIP
   Triacylglycerol => 1,2-Diacyl-sn-glycerol (dihexadecanoyl, n-C16:0) + 0.041 Beta hydroxy dodecanoic acid + 0.015 Decanoic acid + 0.048 Dodecanoic acid + 0.017 Heptadecanoic acid + 0.016 Heptadecenoic acid + 0.281 Hexadecanoic acid + 0.192 Hexadecenoic acid + 0.008 Octadecanoic acid + 0.375 Octadecenoic acid + 0.003 Pentadecanoic acid + 0.003 Tetradecanoic acid  (cytosol)
   Genes: ABAYE0325 or ABAYE2810

6. DILIP
   1,2-Diacyl-sn-glycerol (dihexadecanoyl, n-C16:0) => Acylglycerol + 0.041 Beta hydroxy dodecanoic acid + 0.015 Decanoic acid + 0.048 Dodecanoic acid + 0.017 Heptadecanoic acid + 0.016 Heptadecenoic acid + 0.281 Hexadecanoic acid + 0.192 Hexadecenoic acid + 0.008 Octadecanoic acid + 0.375 Octadecenoic acid + 0.003 Pentadecanoic acid + 0.003 Tetradecanoic acid  (cytosol)
   Genes: ABAYE0325 or ABAYE2810

7. BIWLIP
   CoA + Triacylglycerol => 1,2-Diacyl-sn-glycerol (dihexadecanoyl, n-C16:0) + 0.041 Beta hydroxy dodecanoic acid + 0.015 Decanoic acid + 0.048 Dodecanoic acid + 0.017 Heptadecanoic acid + 0.016 Heptadecenoic acid + 0.281 Hexadecanoic acid + 0.192 Hexadecenoic acid + 0.008 Octadecanoic acid + 0.375 Octadecenoic acid + 0.003 Pentadecanoic acid + 0.003 Tetradecanoic acid  (cytosol)
   Genes: ABAYE0708